# phospholipid biosynthesis CL(15:0cyclo/16:1(9Z)/15:0cyclo/14:0) (PW001119)

Organism: Escherichia coli K-12 MG1655
Source: ECMDB

## Reactions of these enzymes among the pathway's metabolites
1. Dihydroxyacetone phosphate + Hydrogen Ion + NADPH => NADP + Glycerol 3-phosphate; enzyme: Glycerol-3-phosphate dehydrogenase [NAD(P)+] (gpsA)
2. DG(19:1(9Z)/18:1(9Z)/0:0) + Hydrogen Ion + Cytidine triphosphate => Pyrophosphate + CDP-DG(19:1(9Z)/18:1(9Z)); enzyme: Phosphatidate cytidylyltransferase (cdsA)
3. CDP-DG(19:1(9Z)/18:1(9Z)) + Glycerol 3-phosphate => Hydrogen Ion + Cytidine monophosphate + PGP(18:1(9Z)/18:1(9Z)); enzyme: CDP-diacylglycerol--glycerol-3-phosphate 3-phosphatidyltransferase (pgsA)
4. CDP-DG(19:1(9Z)/18:1(9Z)) + Glycerol 3-phosphate => PGP(16:0/16:0) + Cytidine monophosphate + Hydrogen Ion; enzyme: CDP-diacylglycerol--glycerol-3-phosphate 3-phosphatidyltransferase (pgsA)
5. PGP(16:0/16:0) + Water => PG(15:0/16:1) + Phosphate; enzyme: Phosphatidylglycerophosphatase A (pgpA), Phosphatidylglycerophosphatase B (pgpB)

## Proteins
1-acyl-sn-glycerol-3-phosphate acyltransferase (plsC, b3018, P26647); Acyl carrier protein (acpP, b1094, P0A6A8); CDP-diacylglycerol--glycerol-3-phosphate 3-phosphatidyltransferase (pgsA, b1912, P0ABF8); CDP-diacylglycerol--serine O-phosphatidyltransferase (pssA, b2585, P23830); Cardiolipin synthase C (clsC, b1046, P75919); Glycerol-3-phosphate acyltransferase (plsB, b4041, P0A7A7); Glycerol-3-phosphate dehydrogenase [NAD(P)+] (gpsA, b3608, P0A6S7); Phosphatidate cytidylyltransferase (cdsA, b0175, P0ABG1); Phosphatidylglycerophosphatase A (pgpA, b0418, P18200); Phosphatidylglycerophosphatase B (pgpB, b1278, P0A924); Phosphatidylserine decarboxylase proenzyme (psd, b4160, P0A8K1)

## Metabolites
CDP-DG(19:1(9Z)/18:1(9Z)); CL(15:0cyclo/16:1(9Z)/15:0cyclo/14:0); Carbon dioxide; Coenzyme A; Cytidine monophosphate; Cytidine triphosphate; DG(19:1(9Z)/18:1(9Z)/0:0); Dihydroxyacetone phosphate; Ethanolamine; Glycerol 3-phosphate; Hydrogen ion; L-Serine; LPA(18:1(9Z)/0:0); NADP; NADPH; Octadecenoyl-CoA (N-C18:1CoA); PE(14:0/15:0cyclo); PE(15:0cyclo/14:0(3-OH)); PE(15:0cyclo/14:0); PG(15:0/16:1); PGP(16:0/16:0); PGP(18:1(9Z)/18:1(9Z)); PS(14:0/15:0cyclo); PS(15:0cyclo/14:0(3-OH)); PS(15:0cyclo/14:0); PS(19:iso/18:1(9Z)); Phosphate; Pyrophosphate; Stearoyl-CoA; Water